EMBL GEMs Ureibacillus thermosphaericus str Thermo BF: Folate Metabolism
Organism: Ureibacillus thermosphaericus str Thermo BF
7 reactions and 5 genes.
The model file names no subsystems; reactions are grouped by the subsystem or pathway that their identifiers have in BiGG, VMH, KEGG or MetaCyc, so a group may be only a fragment of its pathway.

reaction | equation | compartment | EC | gene rule | PMID
FTHFLi: Formate-tetrahydrofolate ligase | ATP + Formate + 5,6,7,8-Tetrahydrofolate → 10-Formyltetrahydrofolate + ADP + Phosphate | cytosol | 6.3.4.3 | WP_026019026.1 | -
MTHFC: Methenyltetrahydrofolate cyclohydrolase | H2O + 5,10-Methenyltetrahydrofolate ⇌ 10-Formyltetrahydrofolate + H+ | cytosol | 3.5.4.9 | WP_016837028.1 or WP_026019026.1 | -
GCALDD: Glycolaldehyde dehydrogenase | Glycolaldehyde + H2O + NAD+ → Glycolate + 2 H+ + NADH | cytosol | 1.2.1.21 | - | -
HPPK: 2-amino-4-hydroxy-6-hydroxymethyldihydropteridine diphosphokinase | ATP + 2 Amino 4 hydroxy 6 hydroxymethyl 7 8 dihydropteridine → AMP + H+ + 2 Amino 4 hydroxy 6 hydroxymethyl 7 8 dihydropteridine diphosphate | cytosol | - | WP_016838825.1 | -
FOLD3: Dihydropteroate synthase | 4-Aminobenzoate + 2 Amino 4 hydroxy 6 hydroxymethyl 7 8 dihydropteridine diphosphate → Dihydropteroate + Diphosphate | cytosol | 2.5.1.15 | WP_016838827.1 | -
MTHFD: Methylenetetrahydrofolate dehydrogenase (NADP) | 5,10-Methylenetetrahydrofolate + NADP+ ⇌ 5,10-Methenyltetrahydrofolate + NADPH | cytosol | 1.5.1.5 | WP_026019026.1 | -
MTHFR3: 5 10 methylenetetrahydrofolatereductase  NADPH | 2 H+ + 5,10-Methylenetetrahydrofolate + NADPH → 5-Methyltetrahydrofolate + NADP+ | cytosol | 1.5.1.20 | WP_016838945.1 | -